Organism: Beijerinckia indica
Category: Metabolite Pathway / Metabolic
Propagated by homology from SMP0653278

Summary
The metabolism of 1-Acyl-sn-glycero-3-phosphoethanolamine compounds represents a tightly coordinated sequence of biosynthetic and degradative processes that connect lipid metabolism with central carbon pathways such as glycolysis. The pathway typically begins with the formation of glycerol 3-phosphate, generated through the NADPH-dependent reduction of dihydroxyacetone phosphate (DHAP) by glycerol-3-phosphate dehydrogenase, linking the lipid pathway to glycolytic intermediates. This glycerol 3-phosphate then serves as a foundational scaffold for phospholipid biosynthesis. In the first acylation step, glycerol-3-phosphate acyltransferase transfers an acyl group from a corresponding acyl-CoA (such as lauroyl-, myristoyl-, or palmitoyl-CoA) to the sn-1 position, producing a lysophosphatidic acid (LysoPA) species. A second acyl chain, typically unsaturated, is added at the sn-2 position by 1-acylglycerol-3-phosphate O-acyltransferase, forming a fully acylated phosphatidic acid (PA). This PA is then activated by CDP-diglyceride synthetase using cytidine triphosphate (CTP) to yield CDP-diacylglycerol (CDP-DG), a key intermediate in the biosynthesis of phospholipids. Through the action of phosphatidylserine synthase, L-serine is incorporated to form phosphatidylserine (PS), which is subsequently decarboxylated by phosphatidylserine decarboxylase to produce phosphatidylethanolamine (PE). This PE can then undergo N-acylation of its ethanolamine headgroup, catalyzed by phospholipase A1, which transfers an additional acyl group (often saturated) from an acyl-CoA to form 1-Acyl-sn-glycero-3-phosphoethanolamine (N-acyl-PE). At this point, the N-acyl-PE molecule may function as a membrane-associated signaling or structural lipid. However, it can also be routed back into central metabolism. Glycerophosphoryl diester phosphodiesterase hydrolyzes the compound to yield 1-acyl-sn-glycerol 3-phosphate, ethanolamine, and a proton. The liberated ethanolamine is further catabolized by ethanolamine ammonia-lyase, which converts it into acetaldehyde and ammonia. Acetaldehyde is then oxidized by acetaldehyde dehydrogenase in the presence of NAD⁺ and Coenzyme A to form acetyl-CoA, a core metabolic intermediate that feeds directly into the TCA cycle or glycolysis via the acetyl-CoA.

Pathway: 1-Acyl-sn-glycero-3-phosphoethanolamine (N-C14:0) metabolism (SMP0694040)